Xenobiotics metabolism in Cutibacterium acnes HL059PA2
Subsystem of AGORA2 Cutibacterium acnes HL059PA2, a genome-scale metabolic model of Cutibacterium acnes HL059PA2, version 2.01. It holds 37 reactions and 27 genes.

reaction | equation | compartment | EC | gene rule | PMID
APOR: alcophosphamide:NAD+ oxidoreductase | Aldophosphamide + H+ + NADH ⇌ Alcophosphamide + NAD+ | cytosol | - | WP_002515577.1 or WP_002520084.1 or HMPREF9590_RS03070 or HMPREF9590_RS07080 or HMPREF9590_RS10830 or HMPREF9590_RS09515 | -
CBZALDDH: 2-carboxybenzaldehyde dehydrogenase | H2O + NAD+ + o-Formylbenzoic acid ⇌ 2 H+ + NADH + Phthalate | cytosol | - | HMPREF9590_RS08465 or WP_002517116.1 | -
HOHDNTH: 2-Hydroxy-6-oxo-6-(2-carboxyphenyl)-hexa-2,4-dienoate hydrolase | 2-Hydroxy-6-oxo-6-(2-carboxyphenyl)-hexa-2,4-dienoate + H2O ⇌ H+ + 2-Oxopent-4-enoate + Phthalate | cytosol | - | HMPREF9590_RS08915 | -
HOAPHDBH: 2-Hydroxy-6-oxo-(2-aminophenyl)-hexa-2,4-dienoate benzoylhydrolase | 2-Hydroxy-6-oxo-(2-aminophenyl)-hexa-2,4-dienoate + H2O ⇌ anthranilate + H+ + 2-Oxopent-4-enoate | cytosol | - | HMPREF9590_RS08915 | -
HOODAH: 2-Hydroxy-6-oxo-octa-2,4-dienoate acylhydrolase | 2-Hydroxy-6-oxo-octa-2,4-dienoate + H2O ⇌ H+ + 2-Oxopent-4-enoate + Propionate | cytosol | - | HMPREF9590_RS08915 | -
CDHNDOR: cis-1,2-dihydronaphthalene-1,2-diol:NAD+ 1,2-oxidoreductase | cis-1,2-Dihydroxy-1,2-dihydro-8-methylnaphthalene + NAD+ ⇌ 1,2-Dihydroxy-8-methylnaphthalene + H+ + NADH | cytosol | - | WP_002524792.1 | -
CHLAT: Acetyl-CoA:chloramphenicol O3-acetyltransferase | Acetyl-CoA + Chloramphenicol ⇌ Chloramphenicol 3-acetate + CoA | cytosol | - | HMPREF9590_RS02340 | -
CISDHNDOR: cis-1,2-dihydronaphthalene-1,2-diol:NAD+ 1,2-oxidoreductase | cis-1,2-Dihydroxy-1,2-dihydro-7-hydroxymethylnaphthalene + NAD+ ⇌ 1,2-Dihydroxy-7-hydroxymethylnaphthalene + H+ + NADH | cytosol | - | WP_002524792.1 | -
CISDHNOR: cis-1,2-dihydronaphthalene-1,2-diol:NAD+ 1,2-oxidoreductase | cis-1,2-Dihydronaphthalene-1,2-diol + NAD+ ⇌ Naphthalene-1,2-Diol + H+ + NADH | cytosol | - | WP_002524792.1 | -
CLPOR: cis-3-Chloro-2-propene-1-ol:NAD+ oxidoreductase | cis-3-Chloro-2-propene-1-ol + NAD+ ⇌ cis-3-Chloroallyl aldehyde + H+ + NADH | cytosol | - | HMPREF9590_RS09515 or HMPREF9590_RS07080 or HMPREF9590_RS10830 or WP_002520084.1 or WP_002515577.1 or HMPREF9590_RS03070 | -
CMZNH: Cyromazine hydrolase | Cyclopropylmelamine + H2O + H+ ⇌ N-Cyclopropylammeline + Ammonium | cytosol | - | HMPREF9590_RS01235 | -
CPAMLNH: N-Cyclopropylammeline Hydrolase | N-Cyclopropylammeline + H2O + H+ ⇌ N-Cyclopropylammelide + Ammonium | cytosol | - | HMPREF9590_RS01235 | -
CPALDH: N-Cyclopropylammelide Hydrolase | N-Cyclopropylammelide + H2O + H+ ⇌ Cyanuric acid + Cyclopropylamine | cytosol | - | HMPREF9590_RS01235 | -
DCMTHCL: Dichloromethane chloride-lyase (chloride-hydrolysing) | Dichloromethane + H2O ⇌ 2 Hydrochloric Acid + formaldehyde | cytosol | - | HMPREF9590_RS07895 | -
FALDOR: formaldehyde:NAD+ oxidoreductase (mycothiol-formylating) | formaldehyde + Mycothiol + NAD+ ⇌ H+ + NADH + S-Formylmycothiol | cytosol | - | HMPREF9590_RS08465 or WP_002517116.1 | -
DOFCAH: 5-deoxy-5-fluorocytidine aminohydrolase | 5-Deoxy-5-fluorocytidine + H2O + H+ ⇌ 5-Deoxy-5-fluorouridine + Ammonium | cytosol | - | HMPREF9590_RS00625 | -
DOPHOR: 2,6-dioxo-6-phenylhexanoate:NADP+ delta2-oxidoreductase | 2,6-Dioxo-6-phenylhexanoate + NADP+ ⇌ 2,6-Dioxo-6-phenylhexa-3-enoate + H+ + NADPH | cytosol | - | HMPREF9590_RS02415 | -
FUMNPRT: 5-fluorouridine monophosphate:diphosphate phospho-alpha-D-ribosyl-transferase | 5-Fluorouracil + H+ + 5-Phospho-alpha-D-ribose 1-diphosphate ⇌ 5-Fluorouridine monophosphate + Diphosphate | cytosol | - | WP_002519427.1 or WP_002515373.1 or HMPREF9590_RS01125 | -
GEMPPT: ATP:guanidinoethyyl-methyl-phosphate phosphotransferase | ATP + Guanidinoethyl methyl phosphate ⇌ ADP + H+ + N-Phosphoguanidinoethyl methyl phosphate | cytosol | - | HMPREF9590_RS08570 | -
HAPHM: 3-(hydroxyamino)phenol hydroxymutase | 3-Hydroxyaminophenol ⇌ Aminohydroquinone | cytosol | - | WP_002524539.1 | -
HMR_7038: Trichloroethanol:NAD+ Oxidoreductase | Chloral Hydrate + H+ + NADH → Trichloroethanol + H2O + NAD+ | cytosol | 1.1.1.1 | HMPREF9590_RS03070 or WP_002515577.1 or WP_002520084.1 or HMPREF9590_RS10830 or HMPREF9590_RS07080 or HMPREF9590_RS09515 | -
HMSALDOR: 4-Hydroxymethylsalicylaldehyde: NAD+ Oxidoreductase | 2-Hydroxy-4-hydroxymethyl-benzaldehyde + H2O + NAD+ ⇌ 4-Hydroxymethylsalicylate + 2 H+ + NADH | cytosol | - | HMPREF9590_RS08465 or WP_002517116.1 | -
HNALDOR: 1-Hydroxy-2-naphthaldehyde: NAD+ Oxidoreductase | 1-Hydroxy-2-naphthaldehyde + H2O + NAD+ ⇌ 1-Hydroxy-2-naphthoate + 2 H+ + NADH | cytosol | - | WP_002517116.1 or HMPREF9590_RS08465 | -
HPTHOOR: 4-hydroxy-5-phenyltetrahydro-1,3-oxazin-2-one:NAD+ oxidoreductase | 4-Hydroxy-5-phenyltetrahydro-1,3-oxazin-2-one + NAD+ ⇌ 5-Phenyl-1,3-oxazinane-2,4-dione + H+ + NADH | cytosol | - | HMPREF9590_RS10830 or HMPREF9590_RS07080 or WP_002520084.1 or WP_002515577.1 or HMPREF9590_RS03070 or HMPREF9590_RS09515 | -
IPOCHCCOAH: 4-Isopropenyl-2-oxy-cyclohexanecarboxyl-CoA Hydrolase | 4-Isopropenyl-2-ketocyclohexane-1-carboxyl-CoA + H2O ⇌ 3-Isopropenylpimelyl-CoA + H+ | cytosol | - | HMPREF9590_RS08915 | -
MDOCPPT: ATP:5-methyldeoxycytidine-5-phosphate phosphotransferase | ATP + Deoxy-5-methylcytidylate ⇌ 5-Methyldeoxycytidine diphosphate + ADP | cytosol | - | WP_002519292.1 | -
MSALDOR: 3-Methylsalicylaldehyde: NAD+ Oxidoreductase | H2O + 2-Hydroxy-3-methylbenzaldehyde + NAD+ ⇌ 3-Methylsalicylate + 2 H+ + NADH | cytosol | - | HMPREF9590_RS08465 or WP_002517116.1 | -
NPTHALDOR: 1-Naphthaldehyde: NAD+ Oxidoreductase | 1-Naphthaldehyde + H2O + NAD+ ⇌ alpha-Naphthoic acid + 2 H+ + NADH | cytosol | - | WP_002517116.1 or HMPREF9590_RS08465 | -
NPTHLTOR: 2-Naphthaldehyde: NAD+ Oxidoreductase | 2-Naphthaldehyde + H2O + NAD+ ⇌ beta-Naphthoic acid + 2 H+ + NADH | cytosol | - | HMPREF9590_RS08465 or WP_002517116.1 | -
OCHCCOAH: 6-oxocyclohex-1-ene-1-carbonyl-CoA hydrolase (decyclizing) | 6-Ketoxycyclohex-1-ene-1-carboxyl-CoA + 2 H2O ⇌ 3-Hydroxypimelyl-CoA + H+ | cytosol | - | HMPREF9590_RS08915 | -
OHTCOTH: 6-Oxo-2-hydroxy-7-(4-chlorophenyl)-3,8,8-trichloroocta-2E,4E,7E-trienoate hydrolase | 6-Oxo-2-hydroxy-7-(4-chlorophenyl)-3,8,8-trichloroocta-2E,4E,7E- trienoate + H2O ⇌ 2-(4-Chlorophenyl)-3,3-dichloropropenoate + H+ + 2-Hydroxy-3-chloropenta-2,4-dienoate | cytosol | - | HMPREF9590_RS08915 | -
PENTAMH: Pentanamide amidohydrolase | H2O + Pentanamide ⇌ Valeric Acid + Ammonium | cytosol | - | WP_002513006.1 or WP_002524674.1 | -
PPDMCOR: 2-phenyl-1,3-propanediol monocarbamate:NAD+ oxidoreductase | 2-Phenyl-1,3-propanediol monocarbamate + NAD+ ⇌ 3-Carbamoyl-2-phenylpropionaldehyde + H+ + NADH | cytosol | - | HMPREF9590_RS03070 or WP_002515577.1 or WP_002520084.1 or HMPREF9590_RS07080 or HMPREF9590_RS10830 or HMPREF9590_RS09515 | -
SOI: Styrene-oxide isomerase | Styrene oxide ⇌ phenylacetaldehyde | cytosol | - | WP_002515075.1 | -
TCLPOR: trans-3-Chloro-2-propene-1-ol:NAD+ oxidoreductase | NAD+ + trans-3-Chloro-2-propene-1-ol ⇌ H+ + NADH + trans-3-Chloroallyl aldehyde | cytosol | - | HMPREF9590_RS09515 or HMPREF9590_RS07080 or HMPREF9590_RS10830 or WP_002515577.1 or WP_002520084.1 or HMPREF9590_RS03070 | -
TIMNPOR: 6-thioinosine 5-monophosphate:NAD+ oxidoreductase | 6-Thioinosine 5-monophosphate + H2O + NAD+ ⇌ 6-Thioxanthine 5-monophosphate + H+ + NADH | cytosol | - | WP_002525125.1 | -
VMCNPT: ATP:viomycin O-phosphotransferase | ATP + Viomycin ⇌ ADP + H+ + O-Phosphoviomycin | cytosol | - | WP_002522165.1 or WP_002515033.1 | -